Pathway: beta-Alanine metabolism - Novosphingobium sp. EMRT-2
KEGG pathway nor00410
Organism: Novosphingobium sp. EMRT-2 (Prokaryotes > Bacteria > Alphaproteobacteria > Novosphingobium)
Projected from a reference pathway through KEGG orthologs, so not all of it need apply to this organism.
Class: Metabolism > Metabolism of other amino acids

Reactions
Propenoyl-CoA <=> 3-Hydroxypropionyl-CoA. 3-Hydroxypropionyl-CoA <=> Propenoyl-CoA + H2O (R03045, EC 4.2.1.17). Catalysed by enoyl-CoA hydratase: FA702_09905.
3-Oxopropanoate => Acetyl-CoA. 3-Oxopropanoate + CoA + NAD+ <=> Acetyl-CoA + CO2 + NADH + H+ (R00705, EC 1.2.1.18, 1.2.1.27). Catalysed by malonate-semialdehyde dehydrogenase (acetylating) / methylmalonate-semialdehyde dehydrogenase: FA702_09890.
3-Oxopropanoate => Acetyl-CoA. 3-Oxopropanoate + CoA + NADP+ <=> Acetyl-CoA + CO2 + NADPH + H+ (R00706, EC 1.2.1.18). Catalysed by malonate-semialdehyde dehydrogenase (acetylating) / methylmalonate-semialdehyde dehydrogenase: FA702_09890.
beta-Alanine <=> 3-Oxopropanoate. beta-Alanine + 2-Oxoglutarate <=> 3-Oxopropanoate + L-Glutamate (R00908, EC 2.6.1.19). Catalysed by 4-aminobutyrate aminotransferase / (S)-3-amino-2-methylpropionate transaminase / 5-aminovalerate transaminase: gabT (FA702_18975).
beta-Alanine => Pantothenate. ATP + (R)-Pantoate + beta-Alanine <=> AMP + Diphosphate + Pantothenate (R02473, EC 6.3.2.1). Catalysed by pantoate--beta-alanine ligase: FA702_12420.
3-Aminopropanal => beta-Alanine. 3-Aminopropanal + NAD+ + H2O <=> beta-Alanine + NADH + H+ (R00904, EC 1.2.1.3). Catalysed by aldehyde dehydrogenase (NAD+): FA702_14960, FA702_19090, FA702_15745.
Spermidine => 1,3-Diaminopropane + 4-Aminobutyraldehyde. Spermidine + Oxygen + H2O <=> 1,3-Diaminopropane + 4-Aminobutyraldehyde + Hydrogen peroxide (R01914, EC 1.5.99.6). Catalysed by spermidine dehydrogenase: FA702_19490.
4-Aminobutyraldehyde => 4-Aminobutanoate. 4-Aminobutyraldehyde + NAD+ + H2O <=> 4-Aminobutanoate + NADH + H+ (R02549, EC 1.2.1.3). Catalysed by aldehyde dehydrogenase (NAD+): FA702_14960, FA702_19090, FA702_15745.
